2-Acyl-sn-glycero-3-phosphoglycerol (N-C16:1) metabolism (SMP0682601)

Organism: Weissella confusa
Category: Metabolite Pathway / Metabolic
Propagated by homology from SMP0653539

Summary:
The metabolism of 1-Acyl-sn-glycero-3-phosphoethanolamine compounds represents a tightly coordinated sequence of biosynthetic and degradative processes that connect lipid metabolism with central carbon pathways such as glycolysis. The pathway typically begins with the formation of glycerol 3-phosphate, generated through the NADPH-dependent reduction of dihydroxyacetone phosphate (DHAP) by glycerol-3-phosphate dehydrogenase, linking the lipid pathway to glycolytic intermediates. This glycerol 3-phosphate then serves as a foundational scaffold for phospholipid biosynthesis. In the first acylation step, glycerol-3-phosphate acyltransferase transfers an acyl group from a corresponding acyl-CoA (such as lauroyl-, myristoyl-, or palmitoyl-CoA) to the sn-1 position, producing a lysophosphatidic acid (LysoPA) species. A second acyl chain, typically unsaturated, is added at the sn-2 position by 1-acylglycerol-3-phosphate O-acyltransferase, forming a fully acylated phosphatidic acid (PA). This PA is then activated by CDP-diglyceride synthetase using cytidine triphosphate (CTP) to yield CDP-diacylglycerol (CDP-DG), a key intermediate in the biosynthesis of phospholipids. Through the action of phosphatidylserine synthase, L-serine is incorporated to form phosphatidylserine (PS), which is subsequently decarboxylated by phosphatidylserine decarboxylase to produce phosphatidylethanolamine (PE). This PE can then undergo N-acylation of its ethanolamine headgroup, catalyzed by phospholipase A1, which transfers an additional acyl group (often saturated) from an acyl-CoA to form 1-Acyl-sn-glycero-3-phosphoethanolamine (N-acyl-PE). At this point, the N-acyl-PE molecule may function as a membrane-associated signaling or structural lipid. However, it can also be routed back into central metabolism. Glycerophosphoryl diester phosphodiesterase hydrolyzes the compound to yield 1-acyl-sn-glycerol 3-phosphate, ethanolamine, and a proton. The liberated ethanolamine is further catabolized by ethanolamine ammonia-lyase, which converts it into acetaldehyde and ammonia. Acetaldehyde is then oxidized by acetaldehyde dehydrogenase in the presence of NAD⁺ and Coenzyme A to form acetyl-CoA, a core metabolic intermediate that feeds directly into the TCA cycle or glycolysis via the acetyl-CoA.